A KEGG organism pathway
Organism: Haemophilus influenzae F3047 (nontypeable) (Prokaryotes > Bacteria > other Gammaproteobacteria > Haemophilus)
The steps and any description are KEGG's general ones. This genome's genes are matched to them by orthology.

Reactions
  2-Oxo-3-hydroxy-4-phosphobutanoate <=> O-Phospho-4-hydroxy-L-threonine. O-Phospho-4-hydroxy-L-threonine + 2-Oxoglutarate <=> 2-Oxo-3-hydroxy-4-phosphobutanoate + L-Glutamate (R05085, EC 2.6.1.52). Catalysed by phosphoserine aminotransferase: HICON_01270.
  Pyridoxine phosphate => Pyridoxal phosphate. Pyridoxine phosphate + Oxygen <=> Hydrogen peroxide + Pyridoxal phosphate (R00278, EC 1.4.3.5). Catalysed by pyridoxamine 5'-phosphate oxidase: HICON_05390.
  D-Ribose 5-phosphate + D-Glyceraldehyde 3-phosphate + L-Glutamine => Pyridoxal phosphate. D-Ribose 5-phosphate + D-Glyceraldehyde 3-phosphate + L-Glutamine <=> Pyridoxal phosphate + L-Glutamate + 3 H2O + Orthophosphate (R10089, EC 4.3.3.6). Catalysed by pyridoxal 5'-phosphate synthase pdxS subunit: HICON_14520; pyridoxal 5'-phosphate synthase pdxT subunit: HICON_14510.
  O-Phospho-4-hydroxy-L-threonine => 4-Hydroxy-L-threonine. O-Phospho-4-hydroxy-L-threonine + H2O <=> 4-Hydroxy-L-threonine + Orthophosphate (R05086, EC 4.2.3.1). Catalysed by threonine synthase: HICON_03600.
  Pyridoxine <=> Pyridoxal. Pyridoxine + Oxygen <=> Pyridoxal + Hydrogen peroxide (R01711, EC 1.4.3.5). Catalysed by pyridoxamine 5'-phosphate oxidase: HICON_05390.
  Pyridoxamine phosphate => Pyridoxal phosphate. Pyridoxamine phosphate + H2O + Oxygen <=> Pyridoxal phosphate + Ammonia + Hydrogen peroxide (R00277, EC 1.4.3.5). Catalysed by pyridoxamine 5'-phosphate oxidase: HICON_05390.
  Pyridoxamine <=> Pyridoxal. Pyridoxamine + H2O + Oxygen <=> Pyridoxal + Ammonia + Hydrogen peroxide (R01710, EC 1.4.3.5). Catalysed by pyridoxamine 5'-phosphate oxidase: HICON_05390.

This pathway is Vitamin B6 metabolism - Haemophilus influenzae F3047 (nontypeable).
KEGG pathway hil00750
Class: Metabolism > Metabolism of cofactors and vitamins

Modules complete in this genome
  Pyridoxal phosphate biosynthesis, R5P + glyceraldehyde-3P + glutamine => pyridoxal-P (M00916)
